KBase model GCF_001693675.1: Pyruvate metabolism
Organism: Streptomyces clavuligerus
8 reactions and 10 genes.
The model file names no subsystems; reactions are grouped by the subsystem or pathway that their identifiers have in BiGG, VMH, KEGG or MetaCyc, so a group may be only a fragment of its pathway.

1. phosphate:oxaloacetate carboxy-lyase (adding phosphate;phosphoenolpyruvate-forming), EC 4.1.1.31
   Phosphate + Oxaloacetate + H+ <=> H2O + CO2 + Phosphoenolpyruvate  (cytosol)
   Genes: BB341_RS17145
   KEGG R00345

2. ATP:pyruvate,phosphate phosphotransferase, EC 2.7.9.1
   ATP + Phosphate + Pyruvate <=> PPi + AMP + Phosphoenolpyruvate + 2 H+  (cytosol)
   Genes: BB341_RS01330 and BB341_RS19835
   KEGG R00206

3. (S)-lactaldehyde:NAD+ oxidoreductase, EC 1.2.1.-, 1.2.1.21, 1.2.1.22
   H2O + NAD + L-Lactaldehyde <=> NADH + 2 H+ + L-Lactate  (cytosol)
   Genes: BB341_RS07740
   KEGG R01446

4. Acetyl phosphate phosphohydrolase, EC 3.6.1.7
   H2O + Acetylphosphate => Phosphate + Acetate + H+  (cytosol)
   Genes: BB341_RS06290
   KEGG R00317

5. (R)-S-Lactoylglutathione hydrolase, EC 3.1.2.6
   H2O + (R)-S-Lactoylglutathione => GSH + H+ + D-Lactate  (cytosol)
   Genes: BB341_RS24265
   KEGG R01736

6. acetyl-CoA:glyoxylate C-acetyltransferase (thioester-hydrolysing, carboxymethyl-forming), EC 2.3.3.9, 4.1.3.2
   H2O + Acetyl-CoA + Glyoxalate => CoA + H+ + L-Malate  (cytosol)
   Genes: BB341_RS28805 and BB341_RS03955
   KEGG R00472

7. (S)-malate:NAD+ oxidoreductase (decarboxylating), EC 1.1.1.38, 1.1.1.39
   NAD + L-Malate => NADH + CO2 + Pyruvate  (cytosol)
   Genes: BB341_RS08160
   KEGG R00214

8. (S)-Malate:NADP+ oxidoreductase(oxaloacetate-decarboxylating), EC 1.1.1.40
   NADP + L-Malate => NADPH + CO2 + Pyruvate  (cytosol)
   Genes: BB341_RS17995
   KEGG R00216

Genes: BB341_RS17145, BB341_RS07740, BB341_RS01330, BB341_RS19835, BB341_RS08160, BB341_RS06290, BB341_RS17995, BB341_RS24265, BB341_RS28805, BB341_RS03955